S37_minglc_871_04-11-2021 (andreas-wagner-uzh/community-assembly-2022): Thiamine metabolism
Organism: an organism or community that the file does not name
3 reactions.
The model file names no subsystems; reactions are grouped by the subsystem or pathway that their identifiers have in BiGG, VMH, KEGG or MetaCyc, so a group may be only a fragment of its pathway.

1. 1-Deoxy-D-xylulose-5-phosphate pyruvate-lyase (carboxylating) (R05636)
   Pyruvate + Glyceraldehyde3-phosphate → CO2 + dxyl5p  (cytosol)

2. Thiamin hydrolase (R02133)
   H2O + thm → H+ + 4ahmmp + 4mhetz  (cytosol)

3. glycine oxidase (R07463)
   Glycine → 2 H+ + dhgly  (cytosol)